AGORA2 Staphylococcus aureus subsp aureus 21209: CoA synthesis
Organism: Staphylococcus aureus subsp aureus 21209
11 reactions and 11 genes.

1. acyl-carrier protein synthase (ACPS1), EC 2.7.8.7
   apoprotein + CoA → acyl carrier protein + H+ + adenosine 3,5-bismonophosphate(4-)  (cytosol)
   Genes: SA21209_RS15460
   MetaNetX MNXR81542

2. 3-methyl-2-oxobutanoate hydroxymethyltransferase (MOHMT), EC 2.1.2.11
   3-methyl-2-oxobutanoate + H2O + 5,10-Methylenetetrahydrofolate → 2-Dehydropantoate + 5,6,7,8-Tetrahydrofolate  (cytosol)
   Genes: 904735.3.1866.peg
   MetaNetX MNXR3626

3. 2-dehydropantoate 2-reductase (DPR), EC 1.1.1.169
   2-Dehydropantoate + H+ + NADPH → NADP+ + (R)-Pantoate  (cytosol)
   Genes: 904735.3.1867.peg or 904735.3.2104.peg

4. pantothenate synthase (PANTS), EC 6.3.2.1
   beta-alanine + ATP + (R)-Pantoate → AMP + H+ + (R)-Pantothenate + Diphosphate  (cytosol)
   Genes: 904735.3.1865.peg
   MetaNetX MNXR4088

5. Pantothenate Kinase (PNTK), EC 2.7.1.33
   ATP + (R)-Pantothenate → D-4-Phosphopantothenate + ADP + H+  (cytosol)
   Genes: 904735.3.2241_8.peg
   Rhea 16376; KEGG R03018; MetaNetX MNXR103050

6. Phosphopantothenate-Cysteine Ligase (PPNCL3), EC 6.3.2.-, 6.3.2.5
   D-4-Phosphopantothenate + ATP + L-cysteine → N-((R)-4-Phosphopantothenoyl)-L-cysteine + AMP + H+ + Diphosphate  (cytosol)
   Genes: SA21209_RS14100
   Rhea 25159; KEGG R04230; MetaNetX MNXR103120

7. Phosphopantothenoylcysteine Decarboxylase (PPCDC), EC 4.1.1.36
   N-((R)-4-Phosphopantothenoyl)-L-cysteine + H+ → CO2 + Pantetheine 4-phosphate  (cytosol)
   Genes: 904735.3.1036.peg or 904735.3.1935.peg
   Rhea 16796; KEGG R03269; MetaNetX MNXR103098

8. Phosphopantetheine Adenylyltransferase (Ec 2.7.7.3) (PTPAT)
   ATP + H+ + Pantetheine 4-phosphate → Dephospho-CoA + Diphosphate  (cytosol)
   Genes: 904735.3.462_15.peg
   MetaNetX MNXR4514

9. Dephospho Coenzyme A Kinase (DPCOAK), EC 2.7.1.24
   ATP + Dephospho-CoA → ADP + CoA + H+  (cytosol)
   Genes: 904735.3.41_12.peg
   Rhea 18248; KEGG R00130; MetaNetX MNXR97762

10. ATP:Pantothenate 4-Phosphotransferase (r0578), EC 2.7.1.33
   ATP + pantetheine ⇌ ADP + H+ + Pantetheine 4-phosphate  (cytosol)
   Genes: 904735.3.2241_8.peg
   MetaNetX MNXR5843

11. (R)-4-Phosphopantothenate:L-Cysteine Ligase Ec:6.3.2.5 (r0671)
   D-4-Phosphopantothenate + CTP + L-cysteine → N-((R)-4-Phosphopantothenoyl)-L-cysteine + CMP + H+ + Diphosphate  (cytosol)
   Genes: 904735.3.1935.peg
   MetaNetX MNXR4400